One subsystem of AGORA2 Staphylococcus aureus M1394, a genome-scale metabolic model of Staphylococcus aureus M1394, version 2.01: 6 reactions and 4 genes.

reaction | equation | compartment | EC | gene rule | PMID
(5-Glutamyl)-peptide:amino-acid 5-glutamyltransferase | L-3-Cyanoalanine + L-glutamate + H+ ⇌ gamma-Glutamyl-beta-cyanoalanine + H2O | cytosol | 2.3.2.2 | U93_RS09185 | -
(5-Glutamyl)-peptide:amino-acid 5-glutamyltransferase | L-3-Cyanoalanine + L-glutamate + 2 H+ → gamma-Glutamyl-3-aminopropiononitrile + CO2 + H2O | cytosol | 2.3.2.2 | U93_RS09185 | -
Alanyl Aminopeptidase (Cys-Gly) | L-cysteinylglycine + H2O → L-cysteine + Glycine | cytosol | 3.4.11.1, 3.4.11.2, 3.4.11.23, 3.4.13.-, 3.4.13.18 | U93_RS04225 or U93_RS12625 or U93_RS15510 | -
Gamma-Glutamylcysteine Synthetase | ATP + L-cysteine + L-glutamate → ADP + gamma-L-Glutamyl-L-cysteine + H+ + phosphate | cytosol | 6.3.2.2 | - | -
Glutathione Synthetase | ATP + gamma-L-Glutamyl-L-cysteine + Glycine → ADP + Reduced glutathione + H+ + phosphate | cytosol | 6.3.2.3 | - | -
Gamma-glutamyltransferase | L-cysteinylglycine + L-glutamate → Reduced glutathione + H2O | cytosol | 2.3.2.2 | U93_RS09185 | -

Genes: U93_RS09185, U93_RS04225, U93_RS12625, U93_RS15510

Subsystem: Glutathione metabolism